Cardiolipin Biosynthesis CL(11:0/a-17:0/i-19:0/23:0) (SMP0186552)

Organism: Homo sapiens
Category: Metabolite Pathway / Metabolic

Summary:
Cardiolipin (CL) is an important component of the inner mitochondrial membrane where it constitutes about 20% of the total lipid composition. It is essential for the optimal function of numerous enzymes that are involved in mitochondrial energy metabolism (Wikipedia). Cardiolipin biosynthesis occurs mainly in the mitochondria, but there also exists an alternative synthesis route for CDP-diacylglycerol that takes place in the endoplasmic reticulum. This second route may supplement this pathway. All membrane-localized enzymes are coloured dark green in the image. First, dihydroxyacetone phosphate (or glycerone phosphate) from glycolysis is used by the cytosolic enzyme glycerol-3-phosphate dehydrogenase [NAD(+)] to synthesize sn-glycerol 3-phosphate. Second, the mitochondrial outer membrane enzyme glycerol-3-phosphate acyltransferase esterifies an acyl-group to the sn-1 position of sn-glycerol 3-phosphate to form 1-acyl-sn-glycerol 3-phosphate (lysophosphatidic acid or LPA). Third, the enzyme 1-acyl-sn-glycerol-3-phosphate acyltransferase converts LPA into phosphatidic acid (PA or 1,2-diacyl-sn-glycerol 3-phosphate) by esterifying an acyl-group to the sn-2 position of the glycerol backbone. PA is then transferred to the inner mitochondrial membrane to continue cardiolipin synthesis. Fourth, magnesium-dependent phosphatidate cytidylyltransferase catalyzes the conversion of PA into CDP-diacylglycerol. Fifth, CDP-diacylglycerol--glycerol-3-phosphate 3-phosphatidyltransferase synthesizes phosphatidylglycerophosphate (PGP). Sixth, phosphatidylglycerophosphatase and protein-tyrosine phosphatase dephosphorylates PGP to form phosphatidylglycerol (PG). Last, cardiolipin synthase catalyzes the synthesis of cardiolipin by transferring a phosphatidyl group from a second CDP-diacylglycerol to PG. It requires a divalent metal cation cofactor.

References:
PMID 16678169, PMID 21173190, PMID 22409430, PMID 18238778, PMID 16460752, PMID 24549054, PMID 7772607, PMID 14702039, PMID 17974005